1,3-propanediol biosynthesis (engineered) in an organism or community that the file does not name
Subsystem of LF82 (PaulineGHG/aucomana), a genome-scale metabolic model of an organism or community that the file does not name. It holds 5 reactions and 15 genes.

reaction | equation | compartment | EC | gene rule | PMID
glucokinase | D-glucopyranose + ATP -> D-glucopyranose 6-phosphate + ADP + H+ | cytosol | - | (LF82_1444) or (LF82_0480) or (LF82_0842) or (LF82_1449) or (LF82_1441) or (LF82_0477) | -
glucose-6-phosphate isomerase | D-glucopyranose 6-phosphate <-> β-D-fructofuranose 6-phosphate | cytosol | - | LF82_1629 | -
6-phosphofructokinase isozyme 2 | β-D-fructofuranose 6-phosphate + ATP -> H+ + ADP + β-D-fructose 1,6-bisphosphate | cytosol | - | (LF82_1620) or (LF82_1619) | -
Fructose-bisphosphate aldolase | β-D-fructose 1,6-bisphosphate <-> glycerone phosphate + D-glyceraldehyde 3-phosphate | cytosol | - | (LF82_0623) or (LF82_0624) or (LF82_566) or (LF82_2895) or (LF82_538) | -
sn-Glycerol-3-phosphate:NAD+ 2-oxidoreductase | glycerone phosphate + NADH + H+ -> sn-glycerol 3-phosphate + NAD+ | cytosol | - | LF82_0919 | -

Genes: LF82_0919, LF82_1620, LF82_1619, LF82_0623, LF82_0624, LF82_566, LF82_2895, LF82_538, LF82_1444, LF82_0480, LF82_0842, LF82_1449, LF82_1441, LF82_0477, LF82_1629